# Cardiolipin Biosynthesis CL(18:2(9Z,12Z)/22:6(4Z,7Z,10Z,13Z,16Z,19Z)/18:4(6Z,9Z,12Z,15Z)/16:1(9Z)) (SMP0342805)

Organism: Mus musculus
Category: Metabolite Pathway / Metabolic

## Summary
Cardiolipin (CL) is an important component of the inner mitochondrial membrane where it constitutes about 20% of the total lipid composition. It is essential for the optimal function of numerous enzymes that are involved in mitochondrial energy metabolism (Wikipedia). Cardiolipin biosynthesis occurs mainly in the mitochondria, but there also exists an alternative synthesis route for CDP-diacylglycerol that takes place in the endoplasmic reticulum. This second route may supplement this pathway. All membrane-localized enzymes are coloured dark green in the image. First, dihydroxyacetone phosphate (or glycerone phosphate) from glycolysis is used by the cytosolic enzyme glycerol-3-phosphate dehydrogenase [NAD(+)] to synthesize sn-glycerol 3-phosphate. Second, the mitochondrial outer membrane enzyme glycerol-3-phosphate acyltransferase esterifies an acyl-group to the sn-1 position of sn-glycerol 3-phosphate to form 1-acyl-sn-glycerol 3-phosphate (lysophosphatidic acid or LPA). Third, the enzyme 1-acyl-sn-glycerol-3-phosphate acyltransferase converts LPA into phosphatidic acid (PA or 1,2-diacyl-sn-glycerol 3-phosphate) by esterifying an acyl-group to the sn-2 position of the glycerol backbone. PA is then transferred to the inner mitochondrial membrane to continue cardiolipin synthesis. Fourth, magnesium-dependent phosphatidate cytidylyltransferase catalyzes the conversion of PA into CDP-diacylglycerol. Fifth, CDP-diacylglycerol--glycerol-3-phosphate 3-phosphatidyltransferase synthesizes phosphatidylglycerophosphate (PGP). Sixth, phosphatidylglycerophosphatase and protein-tyrosine phosphatase dephosphorylates PGP to form phosphatidylglycerol (PG). Last, cardiolipin synthase catalyzes the synthesis of cardiolipin by transferring a phosphatidyl group from a second CDP-diacylglycerol to PG. It requires a divalent metal cation cofactor.

## Reactions among these elements
1. Dihydroxyacetone phosphate + NADH => Glycerol 3-phosphate + NAD; enzyme: Glycerol-3-phosphate dehydrogenase [NAD(+)], cytoplasmic (Gpd1)
2. Linoleoyl-CoA + Glycerol 3-phosphate => Coenzyme A + LysoPA(18:2(9Z,12Z)/0:0); enzyme: Glycerol-3-phosphate acyltransferase (Gpam), glycerol-3-phosphate acyltransferase
3. LysoPA(18:2(9Z,12Z)/0:0) + Docosahexaenoyl-CoA => PA(18:2(9Z,12Z)/22:6(4Z,7Z,10Z,13Z,16Z,19Z)) + Coenzyme A; enzyme: 1-Acyl-sn-glycerol-3-phosphate acyltransferase epsilon (Agpat5)
4. Cytidine triphosphate + PA(18:2(9Z,12Z)/22:6(4Z,7Z,10Z,13Z,16Z,19Z)) => Pyrophosphate + CDP-DG(18:2(9Z,12Z)/22:6(4Z,7Z,10Z,13Z,16Z,19Z)); enzyme: Phosphatidate cytidylyltransferase 2 (Cds2)
5. CDP-DG(18:2(9Z,12Z)/22:6(4Z,7Z,10Z,13Z,16Z,19Z)) + Glycerol 3-phosphate => PGP(18:2(9Z,12Z)/22:6(4Z,7Z,10Z,13Z,16Z,19Z)) + Cytidine monophosphate; enzyme: CDP-diacylglycerol--glycerol-3-phosphate 3-phosphatidyltransferase, mitochondrial (Pgs1)

## Proteins
Glycerol-3-phosphate dehydrogenase [NAD(+)], cytoplasmic (Gpd1, P13707); Glycerol-3-phosphate dehydrogenase [NAD(+)], cytoplasmic (Gpd1, Q5DTS5); 1-Acyl-sn-glycerol-3-phosphate acyltransferase epsilon (Agpat5, Q9D1E8); 1-acyl-sn-glycerol-3-phosphate acyltransferase epsilon (Agpat5, Q8CGN6); Phosphatidate cytidylyltransferase 2 (Cds2, Q99L43); Phosphatidate cytidylyltransferase 2 (Cds2, Q6NSU1); CDP-diacylglycerol--glycerol-3-phosphate 3-phosphatidyltransferase, mitochondrial (Pgs1, Q8BHF7); CDP-diacylglycerol--glycerol-3-phosphate 3-phosphatidyltransferase, mitochondrial (Pgs1, Q8R4R7); Phosphatidylglycerophosphatase and protein-tyrosine phosphatase 1 (Ptpmt1, Q66GT5); Phosphatidylglycerophosphatase and protein-tyrosine phosphatase 1 (Ptpmt1, Q9D622); Glycerol-3-phosphate acyltransferase; Cardiolipin synthase

## Genes in the diagram
Gpam, Crls1

## Metabolites
CDP-DG(18:2(9Z,12Z)/22:6(4Z,7Z,10Z,13Z,16Z,19Z)); Coenzyme A; Cytidine monophosphate; Cytidine triphosphate; Dihydroxyacetone phosphate; Docosahexaenoyl-CoA; Glycerol 3-phosphate; Hydrogen Ion; Linoleoyl-CoA; LysoPA(18:2(9Z,12Z)/0:0); NAD; NADH; PA(18:2(9Z,12Z)/22:6(4Z,7Z,10Z,13Z,16Z,19Z)); PG(16:0/16:0); PGP(18:2(9Z,12Z)/22:6(4Z,7Z,10Z,13Z,16Z,19Z)); Phosphate; Pyrophosphate; Water

## References
PMID 3027100, PMID 3755721, PMID 3015943, PMID 1721057, PMID 16682971, PMID 16141072